Propanoate metabolism in Firmicutes bacterium CAG:212 / [Clostridium] sp. 2789STDY5834871 (metagenomic species pangenome msp_0581)
Subsystem of Gut microbiome atlas model msp_0581, a genome-scale metabolic model of Firmicutes bacterium CAG:212 / [Clostridium] sp. 2789STDY5834871 (metagenomic species pangenome msp_0581). It holds 8 reactions.
The model file names no subsystems; reactions are grouped by the subsystem or pathway that their identifiers have in BiGG, VMH, KEGG or MetaCyc, so a group may be only a fragment of its pathway.

1. Glycerone-phosphate phospho-lyase (rxn00748), EC 4.2.3.3
   Glycerone-phosphate => Phosphate + H+ + 2-Oxopropanal  (cytosol)

2. aldose reductase (methylglyoxal) (rxn01832), EC 1.1.1.-
   NADPH + H+ + 2-Oxopropanal => NADP + Acetol  (cytosol)

3. Propane-1,2-diol:NAD+ oxidoreductase (rxn01615), EC 1.1.1.77
   NADH + H+ + L-Lactaldehyde => NAD + 1,2-Propanediol  (cytosol)

4. Propane-1,3-diol:NAD+ 1-oxidoreductase (rxn01710), EC 1.1.1.202
   NADH + H+ + Propanal => NAD + Optal  (cytosol)

5. Acetyl-CoA:formate C-acetyltransferase (rxn04794), EC 2.3.1.54
   CoA + 2-Oxobutyrate => Formate + Propionyl-CoA  (cytosol)

6. acetyl-CoA:phosphate acetyltransferase (rxn00670), EC 2.3.1.8
   Phosphate + H+ + Propionyl-CoA <=> CoA + Propionyl phosphate  (cytosol)

7. ATP:acetate phosphotransferase (rxn00985), EC 2.7.2.1, 2.7.2.15
   ADP + Propionyl phosphate => ATP + H+ + Propionate  (cytosol)

8. Acetyl-CoA:propanoate CoA-transferase (rxn01056), EC 2.8.3.1
   Propionate + Lactoyl-CoA <=> Propionyl-CoA + L-Lactate  (cytosol)